De Novo Triacylglycerol Biosynthesis TG(14:0/14:1(9Z)/15:0) (SMP0016384, PW017259)

Organism: Homo sapiens
Category: Metabolic

Description
A triglyceride (TG, triacylglycerol, TAG, or triacylglyceride) is an ester derived from glycerol and three fatty acids. Triglycerides are the main constituents of body fat in humans and other animals, as well as vegetable fat. They are also present in the blood to enable the bidirectional transference of adipose fat and blood glucose from the liver, and are a major component of human skin oils. (Wikipedia) De novo biosynthesis of triglycerides is also known as the phosphatidic acid pathway, and it is mainly associated with the liver and adipose tissue. All membrane-localized enzymes are coloured dark green in the image. First, dihydroxyacetone phosphate (or glycerone phosphate) from glycolysis is used by the cytosolic enzyme glycerol-3-phosphate dehydrogenase [NAD(+)] to synthesize sn-glycerol 3-phosphate. Second, the mitochondrial outer membrane enzyme glycerol-3-phosphate acyltransferase esterifies an acyl-group to the sn-1 position of sn-glycerol 3-phosphate to form 1-acyl-sn-glycerol 3-phosphate (lysophosphatidic acid or LPA). The next three steps are localized to the endoplasmic reticulum membrane. The enzyme 1-acyl-sn-glycerol-3-phosphate acyltransferase converts LPA into phosphatidic acid (1,2-diacyl-sn-glycerol 3-phosphate) by esterifying an acyl-group to the sn-2 position of the glycerol backbone. Next, magnesium-dependent phosphatidate phosphatase catalyzes the conversion of phosphatidic acid into diacylglycerol. Last, the enzyme diacylglycerol O-acyltransferase synthesizes triacylglycerol from diacylglycerol and a fatty acyl-CoA.

Steps
1. NADH + Dihydroxyacetone phosphate + Hydrogen Ion => NAD + Glycerol 3-phosphate; catalysed by Glycerol-3-phosphate dehydrogenase [NAD(+)], cytoplasmic (GPD1)
2. Tetradecanoyl-CoA + Glycerol 3-phosphate => Coenzyme A + LPA(14:0/0:0); catalysed by Glycerol-3-phosphate acyltransferase 1, mitochondrial (GPAM)
3. LPA(14:0/0:0) + Myristoleoyl-CoA => Coenzyme A + PA(14:0/14:1(9Z)); catalysed by 1-acyl-sn-glycerol-3-phosphate acyltransferase alpha (AGPAT1)
4. PA(14:0/14:1(9Z)) + Water => DG(14:0/14:1(9Z)/0:0) + Phosphate; catalysed by Phosphatidate phosphatase LPIN1 (LPIN1)
5. DG(14:0/14:1(9Z)/0:0) + Pentadecanoyl-CoA => Coenzyme A + TG(14:0/14:1(9Z)/15:0); catalysed by Diacylglycerol O-acyltransferase 1 (DGAT1)

Linked pathways
Glycolysis via Dihydroxyacetone phosphate

Proteins
Glycerol-3-phosphate acyltransferase 1, mitochondrial (GPAM, Q9HCL2); Glycerol-3-phosphate dehydrogenase [NAD(+)], cytoplasmic (GPD1, P21695); 1-acyl-sn-glycerol-3-phosphate acyltransferase alpha (AGPAT1, Q99943); Diacylglycerol O-acyltransferase 1 (DGAT1, O75907); Phosphatidate phosphatase LPIN1 (LPIN1, Q14693)

Metabolites
Coenzyme A; DG(14:0/14:1(9Z)/0:0); Dihydroxyacetone phosphate; Glycerol 3-phosphate; Hydrogen Ion; LPA(14:0/0:0); Myristoleoyl-CoA; NAD; NADH; PA(14:0/14:1(9Z)); Pentadecanoyl-CoA; Phosphate; TG(14:0/14:1(9Z)/15:0); Tetradecanoyl-CoA; Water

References
PMID 18238778, PMID 21873652, PMID 16214399, PMID 8944226, PMID 24549054, PMID 7772607, PMID 14702039, PMID 17974005